# Riboflavin metabolism - Helicobacter pylori J99
KEGG pathway hpj00740
Organism: Helicobacter pylori J99 (Prokaryotes > Bacteria > Campylobacterota > Helicobacter)
Derived from the reference map by orthology, which does not show that the pathway is active here.
Class: Metabolism > Metabolism of cofactors and vitamins

Riboflavin biosynthesis, plants and bacteria, GTP => riboflavin/FMN/FAD (module M00125, partly present)
1) GTP => 2,5-Diamino-6-(5-phospho-D-ribosylamino)pyrimidin-4(3H)-one. GTP + 4 H2O <=> Formate + 2,5-Diamino-6-(5-phospho-D-ribosylamino)pyrimidin-4(3H)-one + 2 Orthophosphate (R00425, EC 3.5.4.25). Catalysed by GTP cyclohydrolase II: ribA (jhp_0738); 3,4-dihydroxy 2-butanone 4-phosphate synthase / GTP cyclohydrolase II: ribBA (jhp_0740).
2) 2,5-Diamino-6-(5-phospho-D-ribosylamino)pyrimidin-4(3H)-one => 5-Amino-6-(5'-phosphoribosylamino)uracil. 2,5-Diamino-6-(5-phospho-D-ribosylamino)pyrimidin-4(3H)-one + H2O <=> 5-Amino-6-(5'-phosphoribosylamino)uracil + Ammonia (R03459, EC 3.5.4.26). Catalysed by diaminohydroxyphosphoribosylaminopyrimidine deaminase / 5-amino-6-(5-phosphoribosylamino)uracil reductase: ribD (jhp_1398).
3) 5-Amino-6-(5'-phosphoribosylamino)uracil => 5-Amino-6-(5'-phospho-D-ribitylamino)uracil. 5-Amino-6-(5'-phospho-D-ribitylamino)uracil + NADP+ <=> 5-Amino-6-(5'-phosphoribosylamino)uracil + NADPH + H+ (R03458, EC 1.1.1.193). Catalysed by diaminohydroxyphosphoribosylaminopyrimidine deaminase / 5-amino-6-(5-phosphoribosylamino)uracil reductase: ribD.
4) 5-Amino-6-(5'-phospho-D-ribitylamino)uracil => 5-Amino-6-(1-D-ribitylamino)uracil. Reaction R07280. No gene is listed for this step.
5) New starting compound: D-Ribulose 5-phosphate => L-3,4-Dihydroxybutan-2-one 4-phosphate. D-Ribulose 5-phosphate <=> L-3,4-Dihydroxybutan-2-one 4-phosphate + Formate (R07281, EC 4.1.99.12). Catalysed by 3,4-dihydroxy 2-butanone 4-phosphate synthase / GTP cyclohydrolase II: ribBA.
6) 5-Amino-6-(1-D-ribitylamino)uracil + L-3,4-Dihydroxybutan-2-one 4-phosphate => 6,7-Dimethyl-8-(D-ribityl)lumazine. 5-Amino-6-(1-D-ribitylamino)uracil + L-3,4-Dihydroxybutan-2-one 4-phosphate <=> 6,7-Dimethyl-8-(D-ribityl)lumazine + 2 H2O + Orthophosphate (R04457, EC 2.5.1.78). Catalysed by 6,7-dimethyl-8-ribityllumazine synthase: ribE (jhp_0002).
7) 6,7-Dimethyl-8-(D-ribityl)lumazine => Riboflavin. 2 6,7-Dimethyl-8-(D-ribityl)lumazine <=> Riboflavin + 5-Amino-6-(1-D-ribitylamino)uracil (R00066, EC 2.5.1.9). Catalysed by riboflavin synthase: ribC (jhp_1482).
8) Riboflavin => FMN. ATP + Riboflavin <=> ADP + FMN (R00549, EC 2.7.1.26). Catalysed by riboflavin kinase / FMN adenylyltransferase: ribF (jhp_0338).
9) FMN => FAD. ATP + FMN <=> Diphosphate + FAD (R00161, EC 2.7.7.2). Catalysed by riboflavin kinase / FMN adenylyltransferase: ribF.

Further reactions
Dimethylallyl phosphate + Reduced FMN => Prenylated FMNH2. Dimethylallyl phosphate + Reduced FMN <=> Prenylated FMNH2 + Orthophosphate (R11225, EC 2.5.1.129). Catalysed by flavin prenyltransferase: ubiD (jhp_1369).
Prenol => Dimethylallyl phosphate. Prenol + ATP <=> Dimethylallyl phosphate + ADP (R12897, EC 2.7.1.-). Catalysed by hydroxyethylthiazole kinase: thiM (jhp_0783).
